One subsystem of AGORA2 Staphylococcus aureus M0687, a genome-scale metabolic model of Staphylococcus aureus M0687, version 2.01: 13 reactions and 16 genes.

- N-acetylneuraminate → N-acetyl-D-mannosamine + Pyruvate in the cytosol. N-Acetylneuraminate lyase (EC 4.1.3.3), encoded by U37_RS17990.
- N-acetyl-D-mannosamine + ATP → N-acetyl-D-mannosamine 6-phosphate(2-) + ADP + H+ in the cytosol. N-Acetyl-D-Mannosamine Kinase (EC 2.7.1.60), encoded by U37_RS17995.
- N-acetyl-D-mannosamine 6-phosphate(2-) ⇌ N-acetyl-D-glucosamine 6-phosphate(2-) in the cytosol. N-acetylmannosamine 6-phosphate epimerase (EC 5.1.3.9), encoded by U37_RS18005.
- N-acetyl-D-glucosamine 6-phosphate(2-) + H2O → Acetate + D-Glucosamine 6-phosphate in the cytosol. N-Acetylglucosamine-6-Phosphate Deacetylase (EC 3.5.1.25), encoded by U37_RS06185.
- D-Glucosamine 6-phosphate + H2O → D-Fructose 6-phosphate + Ammonium in the cytosol. Glucosamine-6-Phosphate Deaminase (EC 3.5.99.6), encoded by U37_RS05540.
- D-Fructose 6-phosphate + L-glutamine → D-Glucosamine 6-phosphate + L-glutamate in the cytosol. Glutamine-Fructose-6-Phosphate Transaminase (EC 2.6.1.16), encoded by 1158692.3.1907.peg.
- H2O + UDP-N-acetyl-alpha-D-glucosamine(2-) ⇌ N-acetyl-D-mannosamine + H+ + UDP in the cytosol. UDP-N-acetyl-D-glucosamine 2-epimerase (Hydrolysis) (EC 3.2.1.183, 5.1.3.14, 5.1.3.7), encoded by U37_RS13575 or U37_RS17255 or U37_RS17210.
- N-Acetyl-D-glucosamine 1-phosphate + H+ + UTP → Diphosphate + UDP-N-acetyl-alpha-D-glucosamine(2-) in the cytosol. UDP-N-Acetylglucosamine Diphosphorylase (EC 2.7.7.23), encoded by 1158692.3.198_5_4.peg.
- UDP-N-acetyl-alpha-D-glucosamine(2-) ⇌ UDP-N-acetyl-D-mannosamine in the cytosol. UDP-N-acetylglucosamine 2-epimerase (EC 5.1.3.14), encoded by U37_RS13575 or U37_RS17255 or U37_RS17210.
- UDP-N-acetyl-D-mannosamine + Undecaprenyl diphospho N-acetyl-glucosamine ⇌ N-Acetyl-beta-D-mannosaminyl-1,4-N-acetyl-D- glucosaminyldiphosphoundecaprenol + H+ + UDP in the cytosol. beta-1,4-N-acetylmannosaminyltransferase (EC 2.4.1.187), encoded by U37_RS05865.
- H2O + 2 NAD+ + UDP-N-acetyl-D-mannosamine → 3 H+ + 2 NADH + UDP-N-acetyl-D-mannosaminouronate in the cytosol. UDP-N-acetyl-D-mannosamine oxidoreductase (EC 1.1.1.336), encoded by U37_RS17250.
- UDP-N-acetyl-alpha-D-glucosamine(2-) ⇌ UDP-N-acetyl-D-galactosamine(2-) in the cytosol. UDP-N-Acetylglucosamine 4-Epimerase (EC 5.1.3.7), encoded by U37_RS17070 or U37_RS17245.
- Phosphoenolpyruvate + UDP-N-acetyl-alpha-D-glucosamine(2-) ⇌ phosphate + UDP-N-acetyl-3-O-(1-carboxyvinyl)-D-glucosamine in the cytosol. UDP-N-acetylglucosamine 1-carboxyvinyltransferase (EC 2.5.1.7), encoded by U37_RS13640 or U37_RS13520.

Genes: U37_RS17990, U37_RS06185, U37_RS18005, U37_RS17995, U37_RS05540, 1158692.3.1907.peg, U37_RS05865, U37_RS17250, U37_RS13575, U37_RS17255, U37_RS17210, U37_RS17070, U37_RS17245, U37_RS13640, U37_RS13520, 1158692.3.198_5_4.peg

Subsystem: Aminosugar metabolism